# Cardiolipin Biosynthesis CL(22:5(4Z,7Z,10Z,13Z,16Z)/22:6(4Z,7Z,10Z,13Z,16Z,19Z)/22:6(4Z,7Z,10Z,13Z,16Z,19Z)/18:1(9Z)) (SMP0072452, PW073468)

Organism: Mus musculus
Category: Metabolic

## Summary
Cardiolipin (CL) is an important component of the inner mitochondrial membrane where it constitutes about 20% of the total lipid composition. It is essential for the optimal function of numerous enzymes that are involved in mitochondrial energy metabolism (Wikipedia). Cardiolipin biosynthesis occurs mainly in the mitochondria, but there also exists an alternative synthesis route for CDP-diacylglycerol that takes place in the endoplasmic reticulum. This second route may supplement this pathway. All membrane-localized enzymes are coloured dark green in the image. First, dihydroxyacetone phosphate (or glycerone phosphate) from glycolysis is used by the cytosolic enzyme glycerol-3-phosphate dehydrogenase [NAD(+)] to synthesize sn-glycerol 3-phosphate. Second, the mitochondrial outer membrane enzyme glycerol-3-phosphate acyltransferase esterifies an acyl-group to the sn-1 position of sn-glycerol 3-phosphate to form 1-acyl-sn-glycerol 3-phosphate (lysophosphatidic acid or LPA). Third, the enzyme 1-acyl-sn-glycerol-3-phosphate acyltransferase converts LPA into phosphatidic acid (PA or 1,2-diacyl-sn-glycerol 3-phosphate) by esterifying an acyl-group to the sn-2 position of the glycerol backbone. PA is then transferred to the inner mitochondrial membrane to continue cardiolipin synthesis. Fourth, magnesium-dependent phosphatidate cytidylyltransferase catalyzes the conversion of PA into CDP-diacylglycerol. Fifth, CDP-diacylglycerol--glycerol-3-phosphate 3-phosphatidyltransferase synthesizes phosphatidylglycerophosphate (PGP). Sixth, phosphatidylglycerophosphatase and protein-tyrosine phosphatase dephosphorylates PGP to form phosphatidylglycerol (PG). Last, cardiolipin synthase catalyzes the synthesis of cardiolipin by transferring a phosphatidyl group from a second CDP-diacylglycerol to PG. It requires a divalent metal cation cofactor.

## Reactions and transport
1. NADH + Dihydroxyacetone phosphate + Hydrogen Ion => NAD + Glycerol 3-phosphate; catalyst: Glycerol-3-phosphate dehydrogenase [NAD(+)], cytoplasmic (Gpd1)
2. Osbondoyl-CoA + Glycerol 3-phosphate => Coenzyme A + LPA(22:5(4Z,7Z,10Z,13Z,16Z)/0:0); catalyst: Glycerol-3-phosphate acyltransferase 1, mitochondrial (Gpam)
3. Docosahexaenoyl-CoA + LPA(22:5(4Z,7Z,10Z,13Z,16Z)/0:0) => Coenzyme A + PA(22:5(4Z,7Z,10Z,13Z,16Z)/22:6(4Z,7Z,10Z,13Z,16Z,19Z)); catalyst: 1-acyl-sn-glycerol-3-phosphate acyltransferase epsilon (Agpat5)
4. Transport: PA(22:5(4Z,7Z,10Z,13Z,16Z)/22:6(4Z,7Z,10Z,13Z,16Z,19Z)) [Mitochondrial Outer Membrane] => PA(22:5(4Z,7Z,10Z,13Z,16Z)/22:6(4Z,7Z,10Z,13Z,16Z,19Z)) [Mitochondrial Inner Membrane]
5. Cytidine triphosphate + PA(22:5(4Z,7Z,10Z,13Z,16Z)/22:6(4Z,7Z,10Z,13Z,16Z,19Z)) => Pyrophosphate + CDP-DG(22:5(4Z,7Z,10Z,13Z,16Z)/22:6(4Z,7Z,10Z,13Z,16Z,19Z)); catalyst: Phosphatidate cytidylyltransferase 2 (Cds2); EC 2.7.7.41
6. CDP-DG(22:5(4Z,7Z,10Z,13Z,16Z)/22:6(4Z,7Z,10Z,13Z,16Z,19Z)) + Glycerol 3-phosphate => Cytidine monophosphate + PGP(22:5(4Z,7Z,10Z,13Z,16Z)/22:6(4Z,7Z,10Z,13Z,16Z,19Z)); catalyst: CDP-diacylglycerol--glycerol-3-phosphate 3-phosphatidyltransferase, mitochondrial (Pgs1); EC 2.7.8.5
7. Water + PGP(22:5(4Z,7Z,10Z,13Z,16Z)/22:6(4Z,7Z,10Z,13Z,16Z,19Z)) => PG(22:5(4Z,7Z,10Z,13Z,16Z)/22:6(4Z,7Z,10Z,13Z,16Z,19Z)) + Phosphate; catalyst: Phosphatidylglycerophosphatase and protein-tyrosine phosphatase 1 (Ptpmt1)
8. CDP-DG(22:6(4Z,7Z,10Z,13Z,16Z,19Z)/18:1(9Z)) + PG(22:5(4Z,7Z,10Z,13Z,16Z)/22:6(4Z,7Z,10Z,13Z,16Z,19Z)) => Cytidine monophosphate + CL(22:5(4Z,7Z,10Z,13Z,16Z)/22:6(4Z,7Z,10Z,13Z,16Z,19Z)/22:6(4Z,7Z,10Z,13Z,16Z,19Z)/18:1(9Z)); catalyst: Cardiolipin synthase (CMP-forming) (Crls1)

## Linked pathways
Glycolysis via Dihydroxyacetone phosphate

## Proteins
Glycerol-3-phosphate acyltransferase 1, mitochondrial (Gpam, Q61586); Phosphatidylglycerophosphatase and protein-tyrosine phosphatase 1 (Ptpmt1, Q66GT5); CDP-diacylglycerol--glycerol-3-phosphate 3-phosphatidyltransferase, mitochondrial (Pgs1, Q8BHF7); Phosphatidate cytidylyltransferase 2 (Cds2, Q99L43); 1-acyl-sn-glycerol-3-phosphate acyltransferase epsilon (Agpat5, Q9D1E8); Cardiolipin synthase (CMP-forming) (Crls1, Q80ZM8); Glycerol-3-phosphate dehydrogenase [NAD(+)], cytoplasmic (Gpd1, P13707)

## Metabolites
CDP-DG(22:5(4Z,7Z,10Z,13Z,16Z)/22:6(4Z,7Z,10Z,13Z,16Z,19Z)); CDP-DG(22:6(4Z,7Z,10Z,13Z,16Z,19Z)/18:1(9Z)); CL(22:5(4Z,7Z,10Z,13Z,16Z)/22:6(4Z,7Z,10Z,13Z,16Z,19Z)/22:6(4Z,7Z,10Z,13Z,16Z,19Z)/18:1(9Z)); Coenzyme A; Cytidine monophosphate; Cytidine triphosphate; Dihydroxyacetone phosphate; Docosahexaenoyl-CoA; Glycerol 3-phosphate; Hydrogen Ion; LPA(22:5(4Z,7Z,10Z,13Z,16Z)/0:0); NAD; NADH; Osbondoyl-CoA; PA(22:5(4Z,7Z,10Z,13Z,16Z)/22:6(4Z,7Z,10Z,13Z,16Z,19Z)); PG(22:5(4Z,7Z,10Z,13Z,16Z)/22:6(4Z,7Z,10Z,13Z,16Z,19Z)); PGP(22:5(4Z,7Z,10Z,13Z,16Z)/22:6(4Z,7Z,10Z,13Z,16Z,19Z)); Phosphate; Pyrophosphate; Water